Glycine, serine and threonine metabolism in Paenibacillus polymyxa M1
Subsystem of Path2Models BMID000000142660, a genome-scale metabolic model of Paenibacillus polymyxa M1. It holds 13 reactions and 22 genes.
The model assigns no subsystems; reactions are grouped by the KEGG pathway of their KEGG reaction, so a group may be only a fragment of its pathway. Arrows are two-way because the pipeline did not curate directions.

1. L-2,4-diaminobutyrate:2-oxoglutarate 4-aminotransferase, EC 2.6.1.-, 2.6.1.76
   2-oxoglutarate + L-2,4-diazaniumylbutyrate <-> L-aspartate 4-semialdehyde + L-glutamate  (intracellular)
   Genes: PPM_2269
   KEGG R06977

2. L-Aspartate-4-semialdehyde:NADP+ oxidoreductase (phosphorylating), EC 1.2.1.11
   H(+) + 4-phosphonato-L-aspartic acid(2-) + NADPH <-> L-aspartate 4-semialdehyde + NADP(+) + phosphate  (intracellular)
   Genes: PPM_1944
   KEGG R02291

3. 3-Phosphoserine:2-oxoglutarate aminotransferase, EC 2.6.1.52
   2-oxoglutarate + O-phospho-L-serine <-> 3-phospho-hydroxypyruvate + L-glutamate  (intracellular)
   Genes: PPM_1392
   KEGG R04173

4. 3-Phospho-D-glycerate:NAD+ 2-oxidoreductase, EC 1.1.1.95
   H(+) + NADH(2-) + 3-phospho-hydroxypyruvate <-> 3-phospho-D-glycerate + NAD(+)  (intracellular)
   Genes: PPM_2969
   KEGG R01513

5. 2-Phospho-D-glycerate 2,3-phosphomutase, EC 5.4.2.1, 5.4.2.4
   3-phospho-D-glycerate <-> 2-phospho-D-glycerate  (intracellular)
   Genes: PPM_0105 or PPM_0173 or PPM_0567 or PPM_2919
   KEGG R01518

6. dihydrolipoylprotein:NAD+ oxidoreductase, EC 1.8.1.4
   H(+) + NADH(2-) + lipoylprotein <-> dihydrolipoylprotein + NAD(+)  (intracellular)
   Genes: PPM_0621 or PPM_2595 or PPM_3010
   KEGG R03815

7. ATP:L-aspartate 4-phosphotransferase, EC 2.7.2.4
   ATP + L-aspartate(1-) <-> 4-phosphonato-L-aspartic acid(2-) + ADP  (intracellular)
   Genes: PPM_1945 or PPM_3046
   KEGG R00480

8. L-threonine ammonia-lyase (2-oxobutanoate-forming), EC 4.3.1.19
   NH4(+) + 2-oxobutanoate <-> L-threonine zwitterion  (intracellular)
   Genes: PPM_0817
   KEGG R00996

9. L-serine ammonia-lyase, EC 4.2.1.13, 4.3.1.15, 4.3.1.17, 4.3.1.19
   NH4(+) + pyruvate <-> L-serine  (intracellular)
   Genes: PPM_0387 or PPM_0388 or PPM_0817
   KEGG R00220

10. CDP-diacylglycerol:L-serine 3-phosphatidyltransferase, EC 2.7.8.8
   H(+) + CMP + 3-sn-phosphatidyl-L-serine <-> a CDP-diacylglycerol + L-serine  (intracellular)
   Genes: PPM_0647
   KEGG R01800

11. L-serine hydro-lyase [adding 1-C-(indol-3-yl)glycerol 3-phosphate; L-tryptophan and glyceraldehyde-3-phosphate-forming], EC 4.2.1.20
   H2O + D-glyceraldehyde 3-phosphate + L-tryptophan zwitterion <-> L-serine + (1S,2R)-1-C-(indol-3-yl)glycerol 3-phosphate(2-)  (intracellular)
   Genes: PPM_2925 or PPM_2926
   KEGG R02722

12. ATP:L-homoserine O-phosphotransferase, EC 2.7.1.39
   H(+) + O-phosphonato-L-homoserine(2-) + ADP <-> ATP + L-homoserine zwitterion  (intracellular)
   Genes: PPM_0857
   KEGG R01771

13. Trimethylaminoacetate:L-homosysteine S-methyltransferase, EC 2.1.1.5
   homocysteine zwitterion + betaine <-> N,N-dimethylglycine zwitterion + L-methionine zwitterion  (intracellular)
   Genes: PPM_2689 or PPM_3138
   KEGG R02821

Genes: PPM_0105, PPM_0173, PPM_0567, PPM_2919, PPM_2269, PPM_2969, PPM_1945, PPM_3046, PPM_1392, PPM_0817, PPM_1944, PPM_0387, PPM_0388, PPM_0857, PPM_0621, PPM_2595, PPM_3010, PPM_0647, PPM_2925, PPM_2926, PPM_2689, PPM_3138